5-aminoimidazole ribonucleotide biosynthesis II in an organism or community that the file does not name
Subsystem of B_producta (DriesClose/Validation-PaRMMoSaHN), a genome-scale metabolic model of an organism or community that the file does not name. It holds 4 reactions and 5 genes.

- H2O + L-Glutamine + PRPP → PPi + H+ + L-Glutamate + 5-Phosphoribosylamine in the cytosol. 5-phosphoribosylamine:diphosphate phospho-alpha-D-ribosyltransferase (glutamate-amidating) (EC 2.4.2.14), encoded by OCPOBL_18950.
- ATP + Glycine + 5-Phosphoribosylamine → Phosphate + H+ + ADP + GAR in the cytosol. 5-Phospho-D-ribosylamine:glycine ligase (ADP-forming) (EC 6.3.4.13, 6.3.1.3), encoded by OCPOBL_12060.
- H2O + ATP + L-Glutamine + N-Formyl-GAR → Phosphate + H+ + ADP + L-Glutamate + 5'-Phosphoribosylformylglycinamidine in the cytosol. 5'-Phosphoribosylformylglycinamide:L-glutamine amido-ligase (ADP-forming) (EC 6.3.5.3), encoded by OCPOBL_28050.
- ATP + 5'-Phosphoribosylformylglycinamidine → Phosphate + H+ + ADP + AIR in the cytosol. 2-(Formamido)-N1-(5-phosphoribosyl)acetamidine cyclo-ligase (ADP-forming) (EC 6.3.3.1), encoded by OCPOBL_12070 or OCPOBL_14055.